Pathway: Inositol phosphate metabolism - Brucella abortus bv. 1 9-941
KEGG pathway bmb00562
Organism: Brucella abortus bv. 1 9-941 (Prokaryotes > Bacteria > Alphaproteobacteria > Brucella)
Genes are placed on KEGG's reference pathway by orthology. The organism may not use every step.
Class: Metabolism > Carbohydrate metabolism

Reactions:
1D-myo-Inositol 3-phosphate => myo-Inositol. 1D-myo-Inositol 3-phosphate + H2O <=> myo-Inositol + Orthophosphate (R01187, EC 3.1.3.25). Catalysed by myo-inositol-1(or 4)-monophosphatase: BruAb1_1696, BruAb2_0208, BruAb2_0513.
Inositol 1-phosphate => myo-Inositol. Inositol 1-phosphate + H2O <=> myo-Inositol + Orthophosphate (R01185, EC 3.1.3.25). Catalysed by myo-inositol-1(or 4)-monophosphatase: BruAb1_1696, BruAb2_0208, BruAb2_0513.
myo-Inositol <=> 2,4,6/3,5-Pentahydroxycyclohexanone. myo-Inositol + NAD+ <=> 2,4,6/3,5-Pentahydroxycyclohexanone + NADH + H+ (R01183, EC 1.1.1.18). Catalysed by myo-inositol 2-dehydrogenase / D-chiro-inositol 1-dehydrogenase: idhA (BruAb2_0519).
2,4,6/3,5-Pentahydroxycyclohexanone <=> 3D-3,5/4-Trihydroxycyclohexane-1,2-dione. 2,4,6/3,5-Pentahydroxycyclohexanone <=> 3D-3,5/4-Trihydroxycyclohexane-1,2-dione + H2O (R02782, EC 4.2.1.44). Catalysed by inosose dehydratase: iolE (BruAb2_0515).
3D-3,5/4-Trihydroxycyclohexane-1,2-dione => 5-Deoxy-D-glucuronate. 3D-3,5/4-Trihydroxycyclohexane-1,2-dione + H2O <=> 5-Deoxy-D-glucuronate (R08603, EC 3.7.1.22). Catalysed by 3D-(3,5/4)-trihydroxycyclohexane-1,2-dione acylhydrolase (decyclizing): iolD (BruAb2_0516).
5-Deoxy-D-glucuronate <=> 2-Deoxy-5-keto-D-gluconic acid (R08503, EC 5.3.1.30). Catalysed by 5-deoxy-glucuronate isomerase: BruAb2_0514.
2-Deoxy-5-keto-D-gluconic acid => 2-Deoxy-5-keto-D-gluconic acid 6-phosphate. 2-Deoxy-5-keto-D-gluconic acid + ATP <=> 2-Deoxy-5-keto-D-gluconic acid 6-phosphate + ADP (R05661, EC 2.7.1.92). Catalysed by 5-dehydro-2-deoxygluconokinase: BruAb2_0517.
3-Oxopropanoate => Acetyl-CoA. 3-Oxopropanoate + CoA + NAD+ <=> Acetyl-CoA + CO2 + NADH + H+ (R00705, EC 1.2.1.18, 1.2.1.27). Catalysed by malonate-semialdehyde dehydrogenase (acetylating) / methylmalonate-semialdehyde dehydrogenase: mmsA (BruAb1_1811).
3-Oxopropanoate => Acetyl-CoA. 3-Oxopropanoate + CoA + NADP+ <=> Acetyl-CoA + CO2 + NADPH + H+ (R00706, EC 1.2.1.18). Catalysed by malonate-semialdehyde dehydrogenase (acetylating) / methylmalonate-semialdehyde dehydrogenase: mmsA.
Glycerone phosphate => D-Glyceraldehyde 3-phosphate. D-Glyceraldehyde 3-phosphate <=> Glycerone phosphate (R01015, EC 5.3.1.1). Catalysed by triosephosphate isomerase (TIM): tpiA-1 (BruAb1_1144).
myo-Inositol 4-phosphate => myo-Inositol. myo-Inositol 4-phosphate + H2O <=> myo-Inositol + Orthophosphate (R01186, EC 3.1.3.25). Catalysed by myo-inositol-1(or 4)-monophosphatase: BruAb1_1696, BruAb2_0208, BruAb2_0513.
1D-chiro-Inositol <=> 1-Keto-D-chiro-inositol. 1D-chiro-Inositol + NAD+ <=> 1-Keto-D-chiro-inositol + NADH + H+ (R09951, EC 1.1.1.369). Catalysed by myo-inositol 2-dehydrogenase / D-chiro-inositol 1-dehydrogenase: idhA.
